One subsystem of Microcystis_aeruginosa_PCC_7005_net_KBase_model (jackmeersman/ComputationalBiologyResearch), a genome-scale metabolic model of Microcystis aeruginosa PCC 7005: 5 reactions and 3 genes.
The model file names no subsystems; reactions are grouped by the subsystem or pathway that their identifiers have in BiGG, VMH, KEGG or MetaCyc, so a group may be only a fragment of its pathway.

reaction | equation | compartment | EC | gene rule | PMID
L-Isoleucine:2-oxoglutarate aminotransferase | 2-Oxoglutarate + L-Isoleucine ⇌ L-Glutamate + 3MOP | cytosol_0 | 2.6.1.42 | kb|g.215702.CDS.4385 | -
L-Valine:2-oxoglutarate aminotransferase | 2-Oxoglutarate + L-Valine ⇌ L-Glutamate + 3-Methyl-2-oxobutanoate | cytosol_0 | 2.6.1.42, 2.6.1.6 | kb|g.215702.CDS.4385 | -
L-Leucine:2-oxoglutarate aminotransferase | 2-Oxoglutarate + L-Leucine ⇌ L-Glutamate + 4MOP | cytosol_0 | 2.6.1.42, 2.6.1.6, 2.6.1.67 | kb|g.215702.CDS.4385 | -
(2S)-alpha-Leucine 2,3-aminomutase | L-Leucine ⇌ L-beta-Leucine | cytosol_0 | 5.4.3.7 | kb|g.215702.CDS.4856 | -
acetyl CoA propanoyl CoA 2 C acetyltransferase | Acetyl-CoA + Propionyl-CoA ⇌ CoA + 2-Methylacetoacetyl-CoA | cytosol_0 | 2.3.1.16, 2.3.1.9 | kb|g.215702.CDS.63 | -

Subsystem: Valine, leucine and isoleucine degradation